Sulfur cycle - Herbaspirillum rubrisubalbicans
KEGG pathway hrb01320
Organism: Herbaspirillum rubrisubalbicans (Prokaryotes > Bacteria > Betaproteobacteria > Herbaspirillum)
Genes are placed on KEGG's reference pathway by orthology. The organism may not use every step.
Class: Pathway map

Assimilatory sulfate reduction, sulfate => H2S (module M00176, partly present):
Step 1: Sulfate => Adenylyl sulfate. ATP + Sulfate <=> Diphosphate + Adenylyl sulfate (R00529, EC 2.7.7.4). Catalysed by sulfate adenylyltransferase subunit 1: cysN (Hrubri_3122); sulfate adenylyltransferase subunit 2: cysD (Hrubri_3121).
Step 2: Adenylyl sulfate => 3'-Phosphoadenylyl sulfate. Reaction R00509. No gene is listed for this step.
Step 3: 3'-Phosphoadenylyl sulfate => Sulfite. Thioredoxin + 3'-Phosphoadenylyl sulfate <=> Thioredoxin disulfide + Sulfite + Adenosine 3',5'-bisphosphate (R02021, EC 1.8.4.8). Catalysed by phosphoadenosine phosphosulfate reductase: cysH (Hrubri_3120).
Step 4: Sulfite => Hydrogen sulfide. Hydrogen sulfide + 3 NADP+ + 3 H2O <=> Sulfite + 3 NADPH + 3 H+ (R00858, EC 1.8.1.2). Catalysed by sulfite reductase (NADPH) flavoprotein alpha-component: Hrubri_0920; sulfite reductase (NADPH) hemoprotein beta-component: cysI (Hrubri_3118).
